One subsystem of EMBL GEMs Methyloversatilis universalis FAM5, a genome-scale metabolic model of Methyloversatilis universalis FAM5: 46 reactions and 36 genes.
The model file names no subsystems; reactions are grouped by the subsystem or pathway that their identifiers have in BiGG, VMH, KEGG or MetaCyc, so a group may be only a fragment of its pathway.

1. Arsenate reductase, EC 1.20.4.1
   Arsenate + 2 Reduced glutathione -> Arsenite + Oxidized glutathione + H2O  (cytosol)
   Genes: WP_008059453.1 and WP_008064056.1

2. Calcium / sodium antiporter (1:1)
   Calcium [cytosol] + Sodium [periplasm] <-> Sodium [cytosol] + Calcium [periplasm]
   Genes: WP_081471336.1

3. Chloride transport out via proton antiport (2:1) (periplasm)
   H+ [cytosol] + 2 Chloride [periplasm] -> 2 Chloride [cytosol] + H+ [periplasm]
   Genes: WP_008060658.1

4. Cuprous Oxidase (Cu+1), EC 1.16.3
   4 Cu+ + 4 H+ + O2 -> 4 Cu2+ + 2 H2O  (periplasm)
   Genes: WP_008058452.1 or WP_081471375.1

5. Copper transport in via permease (no H+)
   Cu2+ [periplasm] -> Cu2+ [cytosol]
   Genes: WP_008061249.1

6. Copper (Cu+2) ABC transporter (periplasm), EC 3.6.3.4
   ATP [cytosol] + Cu2+ [cytosol] + H2O [cytosol] -> ADP [cytosol] + H+ [cytosol] + Phosphate [cytosol] + Cu2+ [periplasm]
   Genes: WP_008063248.1

7. FMNH2-dependent monooxygenase, EC 1.14.14.5
   Reduced FMN + Isethionic acid + O2 -> FMN + Glycolaldehyde + H+ + H2O + Sulfite  (cytosol)
   Genes: WP_008059617.1

8. FMNH2-dependent monooxygenase (methanesulfonate), EC 1.14.14.5
   Reduced FMN + Methanesulfonate + O2 -> Formaldehyde + FMN + H+ + H2O + Sulfite  (cytosol)
   Genes: WP_008059617.1

9. FMNH2-dependent monooxygenase (ethanesulfonate)
   Ethanesulfonate + Reduced FMN + O2 -> Acetaldehyde + FMN + H+ + H2O + Sulfite  (cytosol)
   Genes: WP_008059617.1

10. FMNH2-dependent monooxygenase (butanesulfonate), EC 1.14.14.5
   Butanesulfonate + Reduced FMN + O2 -> Butanal + FMN + H+ + H2O + Sulfite  (cytosol)
   Genes: WP_008059617.1

11. FMNH2-dependent monooxygenase (sulfoacetate)
   Reduced FMN + O2 + Sulfoacetate -> FMN + Glyoxylate + H+ + H2O + Sulfite  (cytosol)
   Genes: WP_008059617.1

12. Iron (II) transport via ABC system (periplasm)
   ATP [cytosol] + H2O [cytosol] + Fe2+ [periplasm] -> ADP [cytosol] + Fe2+ [cytosol] + H+ [cytosol] + Phosphate [cytosol]
   Genes: WP_043358695.1

13. Iron (+2) transport in via permease (no H+)
   Fe2+ [periplasm] -> Fe2+ [cytosol]
   Genes: WP_008061249.1

14. Fe-enterobactin transport via ABC system (periplasm), EC 3.6.3.34
   ATP [cytosol] + H2O [cytosol] + Fe-enterobactin [periplasm] -> ADP [cytosol] + Fe-enterobactin [cytosol] + H+ [cytosol] + Phosphate [cytosol]

15. Fe-enterobactin reduction (Fe(III)-unloading)
   FADH2 + 2 Fe-enterobactin -> 2 Enterochelin + FAD + 2 Fe2+ + 2 H+  (cytosol)

16. Enterochelin transport (secretion periplasm)
   Enterochelin [periplasm] + H+ [periplasm] -> H+ [cytosol] + Enterochelin [extracellular space]
   Genes: WP_085983304.1

17. Ferroxidase, EC 1.16.3.1
   4 Fe2+ + 4 H+ + O2 -> 4 Fe3+ + 2 H2O  (periplasm)
   Genes: WP_008058452.1 or WP_081471375.1

18. Iron (III) transport via ABC system (periplasm to cytoplasm), EC 3.6.3.30
   ATP [cytosol] + H2O [cytosol] + Fe3+ [periplasm] -> ADP [cytosol] + Fe3+ [cytosol] + H+ [cytosol] + Phosphate [cytosol]
   Genes: WP_008058815.1 and WP_008060027.1 and WP_008061987.1

19. Magnesium (Mg+2) ABC transporter (ubtake, periplasm), EC 3.6.3.2
   ATP [cytosol] + H2O [cytosol] + Magnesium [periplasm] -> ADP [cytosol] + H+ [cytosol] + Magnesium [cytosol] + Phosphate [cytosol]
   Genes: WP_008058477.1 or WP_008061317.1

20. Molybdate transport via ABC system (periplasm), EC 3.6.3.29
   ATP [cytosol] + H2O [cytosol] + Molybdate [periplasm] -> ADP [cytosol] + H+ [cytosol] + Molybdate [cytosol] + Phosphate [cytosol]
   Genes: (WP_008062164.1 and WP_008062167.1 and WP_008062168.1) or (WP_008059283.1 and WP_008059284.1 and WP_008059285.1 and WP_081471319.1)

21. Sodium transport out via proton antiport (cytoplasm to periplasm)
   Sodium [cytosol] + H+ [periplasm] -> H+ [cytosol] + Sodium [periplasm]
   Genes: WP_008063147.1

22. Ammonia reversible transport (periplasm)
   Ammonium [periplasm] <-> Ammonium [cytosol]
   Genes: WP_043360157.1 (can also be spontaneous)

23. Nickle (Ni+2) ABC transporter (periplasm), EC 3.6.3.24
   ATP [cytosol] + H2O [cytosol] + Nickel [cytosol] -> ADP [cytosol] + H+ [cytosol] + Phosphate [cytosol] + Nickel [periplasm]
   Genes: WP_008063248.1

24. Nickle (Ni+2) transport out via proton antiport (periplasm)
   Nickel [cytosol] + H+ [periplasm] -> H+ [cytosol] + Nickel [periplasm]
   Genes: WP_008060187.1

25. O2 transport via diffusion (periplasm)
   O2 [periplasm] <-> O2 [cytosol]
   Genes: none (spontaneous)

26. Salmochelin S4 Fe III transport via ABC system periplasm
   ATP [cytosol] + H2O [cytosol] + Salmochelin-S4-Fe-III [periplasm] -> ADP [cytosol] + H+ [cytosol] + Phosphate [cytosol] + Salmochelin-S4-Fe-III [cytosol]

27. Salmochelin S4 Fe III reduction Fe III unloading
   Reduced FMN + 2 Salmochelin-S4-Fe-III -> 2 Fe2+ + FMN + 2 H+ + 2 Salmochelin-S4  (cytosol)

28. Salmochelin S4 transport secretion periplasm
   H+ [periplasm] + Salmochelin-S4 [periplasm] -> H+ [cytosol] + Salmochelin-S4 [extracellular space]

29. Sulfate transport via ABC system (periplasm), EC 3.6.3.25
   ATP [cytosol] + H2O [cytosol] + Sulfate [periplasm] -> ADP [cytosol] + H+ [cytosol] + Phosphate [cytosol] + Sulfate [cytosol]
   Genes: (WP_008062164.1 and WP_008062167.1 and WP_008062168.1) or (WP_008059283.1 and WP_008059284.1 and WP_008059285.1 and WP_081471319.1)

30. Thiosulfate transport via ABC system (periplasm), EC 3.6.3.25
   ATP [cytosol] + H2O [cytosol] + Thiosulfate [periplasm] -> ADP [cytosol] + H+ [cytosol] + Phosphate [cytosol] + Thiosulfate [cytosol]
   Genes: WP_008059283.1 and WP_008059284.1 and WP_008059285.1 and WP_081471319.1

31. Cadmium (Cd+2) ABC transporter (periplasm), EC 3.6.3.46
   ATP [cytosol] + Cadmium [cytosol] + H2O [cytosol] -> ADP [cytosol] + H+ [cytosol] + Phosphate [cytosol] + Cadmium [periplasm]
   Genes: WP_008063248.1

32. Cadmium (+2) transport in via permease (no H+)
   Cadmium [periplasm] -> Cadmium [cytosol]
   Genes: WP_008061249.1

33. Cadmium (Cd+2) transport out via proton antiport (periplasm)
   Cadmium [cytosol] + H+ [periplasm] -> H+ [cytosol] + Cadmium [periplasm]
   Genes: WP_008060187.1

34. Cobalt (Co+2) ABC transporter (periplasm)
   ATP [cytosol] + Co2+ [cytosol] + H2O [cytosol] -> ADP [cytosol] + H+ [cytosol] + Phosphate [cytosol] + Co2+ [periplasm]
   Genes: WP_008063248.1

35. Cobalt transport in via permease (no H+)
   Co2+ [periplasm] -> Co2+ [cytosol]
   Genes: WP_008061249.1

36. Cobalt (Co+2) transport out via proton antiport (periplasm)
   Co2+ [cytosol] + H+ [periplasm] -> H+ [cytosol] + Co2+ [periplasm]
   Genes: WP_008060187.1

37. Potassium ABC transporter (periplasm), EC 3.6.3.12
   ATP [cytosol] + H2O [cytosol] + Potassium [periplasm] -> ADP [cytosol] + H+ [cytosol] + Potassium [cytosol] + Phosphate [cytosol]
   Genes: WP_008058030.1 and WP_008058037.1 and WP_008058039.1

38. Potassium transport out via proton antiport (periplasm)
   Potassium [cytosol] + H+ [periplasm] -> H+ [cytosol] + Potassium [periplasm]
   Genes: WP_008057742.1 or WP_008060147.1 or WP_008061521.1

39. Potassium transport in via proton symport (periplasm)
   H+ [periplasm] + Potassium [periplasm] -> H+ [cytosol] + Potassium [cytosol]
   Genes: WP_008058783.1 or WP_043360214.1 or (WP_008063921.1 and WP_043360214.1)

40. Manganese (Mn+2) transport out via proton antiport (periplasm)
   Mn2+ [cytosol] + H+ [periplasm] -> H+ [cytosol] + Mn2+ [periplasm]
   Genes: WP_008060187.1

41. Manganese transport in via permease (no H+)
   Mn2+ [periplasm] -> Mn2+ [cytosol]
   Genes: WP_008061249.1

42. Nitrite transport in via proton symport, reversible (periplasm)
   H+ [periplasm] + Nitrite [periplasm] <-> H+ [cytosol] + Nitrite [cytosol]
   Genes: WP_008061879.1

43. Nitrate transport in via nitrite antiport (periplasm)
   Nitrite [cytosol] + Nitrate [periplasm] -> Nitrate [cytosol] + Nitrite [periplasm]
   Genes: WP_008061879.1

44. Zinc (Zn+2) ABC transporter, efflux (periplasm), EC 3.6.3.5
   ATP [cytosol] + H2O [cytosol] + Zinc [cytosol] -> ADP [cytosol] + H+ [cytosol] + Phosphate [cytosol] + Zinc [periplasm]
   Genes: WP_008063248.1

45. Zinc transport in via permease (no H+)
   Zinc [periplasm] -> Zinc [cytosol]
   Genes: WP_008061249.1

46. Zinc (Zn+2) transport out via proton antiport (periplasm)
   Zinc [cytosol] + H+ [periplasm] -> H+ [cytosol] + Zinc [periplasm]
   Genes: WP_008060187.1

Subsystem: Inorganic Ion Transport and Metabolism